One subsystem of AGORA2 Acinetobacter pittii CIP 70 29, a genome-scale metabolic model of Acinetobacter pittii CIP 70 29, version 2.01: 13 reactions and 19 genes.

reaction | equation | compartment | EC | gene rule | PMID
S-Alkyl-L-cysteine S-oxide alkyl-sulfenate-lyase | S-Alkyl-L-cysteine S-oxide <-> 2-aminoacrylic acid + Alkyl sulfenate | cytosol | - | F928_RS16755 | -
Adenosine phosphosulfate reductase (Menaquinol) | Menaquinol 8 + Phosphoadenosine phosphosulfate -> 2 H+ + Menaquinone 8 + adenosine 3,5-bismonophosphate(4-) + Sulfite | cytosol | 1.8.4.8 | 1217672.3.2048_12.peg | -
sulfite reductase (NADPH2) | 5 H+ + 3 NADPH + Sulfite -> 3 H2O + Hydrogen sulfide + 3 NADP+ | cytosol | 1.8.1.2 | 1217672.3.1968_14.peg | -
Thiosulfate thiol sulfurtransferase | 2 Reduced glutathione + thiosulfate(2-) <-> Oxidized glutathione + Hydrogen sulfide + Sulfite | cytosol | - | F928_RS14620 | -
thiol-containing-reductant:hydroperoxide oxidoreductase | 2 Aryl thiol + Hydroperoxide <-> H2O + alcohol + Oxidized thiol-containing reductant (R-S-S-R) | cytosol | - | WP_003652649.1 or WP_002118936.1 | -
2-mercaptoethanesulfonate,acetoacetate:NADP+ oxidoreductase | Acetoacetate + Coenzyme M + NADP+ <-> CO2 + NADPH + 2-(2-Oxopropylthio)ethanesulfonate | cytosol | - | WP_002121722.1 | -
S-Methyl-3-phospho-1-thio-D-glycerate phosphohydrolase | H2O + S-Methyl-3-phospho-1-thio-D-glycerate <-> H+ + S-Methyl-1-thio-D-glycerate + phosphate | cytosol | - | F928_RS11290 or WP_002120707.1 or F928_RS20475 | -
Sulfoacetaldehyde acetyltransferase | phosphate + Sulfoacetaldehyde -> Acetyl phosphate + H+ + Sulfite | cytosol | 2.3.3.15 | F928_RS21425 or WP_005079594.1 | -
Sulfate adenyltransferase | ATP + GTP + H2O + sulfate -> 5-adenylyl sulfate(2-) + GDP + phosphate + Diphosphate | cytosol | 2.7.7.4 | F928_RS12185 and F928_RS12190 | -
Taurine dioxygenase | 2-Oxoglutarate + O2 + Taurine -> Aminoacetaldehyde + CO2 + H+ + Sulfite + Succinate | cytosol | 1.14.11.17 | F928_RS14440 | -
FMN-dependent monooxygenase taurine | Reduced FMN + O2 + Taurine -> Aminoacetaldehyde + FMN + H2O + H+ + Sulfite | cytosol | - | WP_005071784.1 or F928_RS21670 | -
AMP,sulfite:thioredoxin-disulfide oxidoreductase(adenosine-5-phosphosulfate-forming) | H2O + Phosphoadenosine phosphosulfate + Reduced thioredoxin -> AMP + 2 H+ + phosphate + Sulfite + Oxidized thioredoxin | cytosol | 1.8.4.10 | F928_RS05215 and F928_RS05215 | -
Thioredoxin reductase (EC 1.8.1.9) | H+ + NADPH + Oxidized thioredoxin <-> NADP+ + Reduced thioredoxin | cytosol | 1.8.1.9 | F928_RS11530 | -

Subsystem: Sulfur metabolism